Cardiolipin Biosynthesis CL(18:0/22:5(4Z,7Z,10Z,13Z,16Z)/20:3(11Z,14Z,17Z)/20:5(5Z,8Z,11Z,14Z,17Z)) (SMP0651299)

Organism: Rattus norvegicus
Category: Metabolite Pathway / Metabolic

Description
Cardiolipin (CL) is an important component of the inner mitochondrial membrane where it constitutes about 20% of the total lipid composition. It is essential for the optimal function of numerous enzymes that are involved in mitochondrial energy metabolism (Wikipedia). Cardiolipin biosynthesis occurs mainly in the mitochondria, but there also exists an alternative synthesis route for CDP-diacylglycerol that takes place in the endoplasmic reticulum. This second route may supplement this pathway. All membrane-localized enzymes are coloured dark green in the image. First, dihydroxyacetone phosphate (or glycerone phosphate) from glycolysis is used by the cytosolic enzyme glycerol-3-phosphate dehydrogenase [NAD(+)] to synthesize sn-glycerol 3-phosphate. Second, the mitochondrial outer membrane enzyme glycerol-3-phosphate acyltransferase esterifies an acyl-group to the sn-1 position of sn-glycerol 3-phosphate to form 1-acyl-sn-glycerol 3-phosphate (lysophosphatidic acid or LPA). Third, the enzyme 1-acyl-sn-glycerol-3-phosphate acyltransferase converts LPA into phosphatidic acid (PA or 1,2-diacyl-sn-glycerol 3-phosphate) by esterifying an acyl-group to the sn-2 position of the glycerol backbone. PA is then transferred to the inner mitochondrial membrane to continue cardiolipin synthesis. Fourth, magnesium-dependent phosphatidate cytidylyltransferase catalyzes the conversion of PA into CDP-diacylglycerol. Fifth, CDP-diacylglycerol--glycerol-3-phosphate 3-phosphatidyltransferase synthesizes phosphatidylglycerophosphate (PGP). Sixth, phosphatidylglycerophosphatase and protein-tyrosine phosphatase dephosphorylates PGP to form phosphatidylglycerol (PG). Last, cardiolipin synthase catalyzes the synthesis of cardiolipin by transferring a phosphatidyl group from a second CDP-diacylglycerol to PG. It requires a divalent metal cation cofactor.

References
PMID 15057822, PMID 22673903, PMID 15489334, PMID 15632090